One subsystem of P2_E9 (Mvgnu/glyclact), a genome-scale metabolic model of an organism or community that the file does not name: 4 reactions and 3 genes.
The model file names no subsystems; reactions are grouped by the subsystem or pathway that their identifiers have in BiGG, VMH, KEGG or MetaCyc, so a group may be only a fragment of its pathway.

- ATP [cytosol] + Chloramphenicol [cytosol] + H2O [cytosol] -> ADP [cytosol] + Chloramphenicol [extracellular space] + H+ [cytosol] + Phosphate [cytosol]. Chloramphenicol extrusion via ABC system, encoded by OECLPOMC_01448.
- Formaldehyde [cytosol] + H+ [periplasm] -> Formaldehyde [periplasm] + H+ [cytosol]. Formaldehyde extrusion  pp, encoded by OECLPOMC_01862.
- H+ [periplasm] + Indole 3 acetate [cytosol] -> H+ [cytosol] + Indole 3 acetate [periplasm]. Indole 3 acetic acid export  periplasm, encoded by OECLPOMC_00283.
- ATP [cytosol] + H2O [cytosol] + Phenylethyl alcohol [cytosol] -> ADP [cytosol] + H+ [cytosol] + Phenylethyl alcohol [extracellular space] + Phosphate [cytosol]. Phenylethanol extrusiont via ABC system, encoded by OECLPOMC_01448.

Subsystem: Transport, solvent extrusion